Sulfur metabolism - Vibrio sp. HB236076
KEGG pathway vih00920
Organism: Vibrio sp. HB236076 (Prokaryotes > Bacteria > other Gammaproteobacteria > Vibrio)
Genes are placed on KEGG's reference pathway by orthology. The organism may not use every step.
Only part of this genome's gene assignments is listed here.
Class: Metabolism > Energy metabolism

## Assimilatory sulfate reduction, sulfate => H2S (module M00176, complete in this genome)
Step 1: Sulfate <=> Adenylyl sulfate. ATP + Sulfate <=> Diphosphate + Adenylyl sulfate (R00529, EC 2.7.7.4). Catalysed by sulfate adenylyltransferase subunit 1: cysN (AB0763_11970); sulfate adenylyltransferase subunit 2: cysD (AB0763_11955).
Step 2: Adenylyl sulfate => 3'-Phosphoadenylyl sulfate. ATP + Adenylyl sulfate <=> ADP + 3'-Phosphoadenylyl sulfate (R00509, EC 2.7.1.25). Catalysed by adenylylsulfate kinase: cysC (AB0763_11960).
Step 3: 3'-Phosphoadenylyl sulfate => Sulfite. Reaction R02021.
Step 4: Sulfite <=> Hydrogen sulfide. Hydrogen sulfide + 3 NADP+ + 3 H2O <=> Sulfite + 3 NADPH + 3 H+ (R00858, EC 1.8.1.2). Catalysed by sulfite reductase (NADPH) flavoprotein alpha-component: AB0763_01980; sulfite reductase (NADPH) hemoprotein beta-component: cysI (AB0763_01985).

## Cysteine biosynthesis, serine => cysteine (module M00021, complete in this genome)
Step 1: L-Serine => O-Acetyl-L-serine. L-Serine + Acetyl-CoA <=> O-Acetyl-L-serine + CoA (R00586, EC 2.3.1.30). Catalysed by serine O-acetyltransferase: cysE (AB0763_00905).
Step 2: O-Acetyl-L-serine + Hydrogen sulfide => L-Cysteine. O-Acetyl-L-serine + Hydrogen sulfide <=> L-Cysteine + Acetate (R00897, EC 2.5.1.47). Catalysed by cysteine synthase: AB0763_00760.

## Further reactions
- 3'-Phosphoadenylyl sulfate => Adenylyl sulfate. 3'-Phosphoadenylyl sulfate + H2O <=> Adenylyl sulfate + Orthophosphate (R00508, EC 3.1.3.7). Catalysed by 3'(2'), 5'-bisphosphate nucleotidase: cysQ (AB0763_00565).
- O-Succinyl-L-homoserine + Hydrogen sulfide => Succinate + L-Homocysteine. O-Succinyl-L-homoserine + Hydrogen sulfide <=> L-Homocysteine + Succinate (R01288, EC 2.5.1.48). Catalysed by cystathionine gamma-synthase: AB0763_02110.
- Thiosulfate => Sulfite. Thiosulfate + Cyanide ion <=> Sulfite + Thiocyanate (R01931, EC 2.8.1.1). Catalysed by thiosulfate/3-mercaptopyruvate sulfurtransferase: AB0763_14060; thiosulfate sulfurtransferase: glpE (AB0763_12660).
- L-Homoserine => O-Succinyl-L-homoserine. Succinyl-CoA + L-Homoserine <=> CoA + O-Succinyl-L-homoserine (R01777, EC 2.3.1.46). Catalysed by homoserine O-succinyltransferase/O-acetyltransferase: metA (AB0763_07225).

## Other genes on the map
- tauA (AB0763_00680): taurine transport system substrate-binding protein [K15551]

## Modules complete in this genome
- Cysteine biosynthesis, serine => cysteine (M00021)
- Assimilatory sulfate reduction, sulfate => H2S (M00176)
